Cardiolipin Biosynthesis CL(16:1(9Z)/18:1(11Z)/22:6(4Z,7Z,10Z,13Z,16Z,19Z)/18:1(11Z)) (SMP0077881, PW078897)

Organism: Bos taurus
Category: Metabolite Pathway / Metabolic
Propagated by homology from SMP0027683

Description
Cardiolipin (CL) is an important component of the inner mitochondrial membrane where it constitutes about 20% of the total lipid composition. It is essential for the optimal function of numerous enzymes that are involved in mitochondrial energy metabolism. (Wikipedia) Cardiolipin biosynthesis occurs mainly in the mitochondria, but there also exists an alternative synthesis route for CDP-diacylglycerol that takes place in the endoplasmic reticulum. This second route may supplement this pathway. All membrane-localized enzymes are coloured dark green in the image. First, dihydroxyacetone phosphate (or glycerone phosphate) from glycolysis is used by the cytosolic enzyme glycerol-3-phosphate dehydrogenase [NAD(+)] to synthesize sn-glycerol 3-phosphate. Second, the mitochondrial outer membrane enzyme glycerol-3-phosphate acyltransferase esterifies an acyl-group to the sn-1 position of sn-glycerol 3-phosphate to form 1-acyl-sn-glycerol 3-phosphate (lysophosphatidic acid or LPA). Third, the enzyme 1-acyl-sn-glycerol-3-phosphate acyltransferase converts LPA into phosphatidic acid (PA or 1,2-diacyl-sn-glycerol 3-phosphate) by esterifying an acyl-group to the sn-2 position of the glycerol backbone. PA is then transferred to the inner mitochondrial membrane to continue cardiolipin synthesis. Fourth, magnesium-dependent phosphatidate cytidylyltransferase catalyzes the conversion of PA into CDP-diacylglycerol. Fifth, CDP-diacylglycerol--glycerol-3-phosphate 3-phosphatidyltransferase synthesizes phosphatidylglycerophosphate (PGP). Sixth, phosphatidylglycerophosphatase and protein-tyrosine phosphatase dephosphorylates PGP to form phosphatidylglycerol (PG). Last, cardiolipin synthase catalyzes the synthesis of cardiolipin by transferring a phosphatidyl group from a second CDP-diacylglycerol to PG. It requires a divalent metal cation cofactor.

Proteins
Glycerol-3-phosphate dehydrogenase [NAD(+)], cytoplasmic (GPD1, Q5EA88); Phosphatidate cytidylyltransferase 2 (CDS2, A0JNC1); Dihydroxyacetone phosphate acyltransferase (GNPAT, A4IF87); CDP-diacylglycerol--glycerol-3-phosphate 3-phosphatidyltransferase, mitochondrial (PGS1, Q2KJ28); CRLS1 protein (CRLS1, A5PJS7); Protein tyrosine phosphatase, mitochondrial 1 (PTPMT1, Q2NKZ7); 1-acyl-sn-glycerol-3-phosphate acyltransferase delta (AGPAT4, Q5E9R2)

Metabolites
CDP-DG(16:1(9Z)/18:1(11Z)); CDP-DG(22:6(4Z,7Z,10Z,13Z,16Z,19Z)/18:1(11Z)); CL(16:1(9Z)/18:1(11Z)/22:6(4Z,7Z,10Z,13Z,16Z,19Z)/18:1(11Z)); Coenzyme A; Cytidine monophosphate; Cytidine triphosphate; Dihydroxyacetone phosphate; Glycerol 3-phosphate; Hydrogen Ion; LPA(16:1(9Z)/0:0); NAD; NADH; PA(16:1(9Z)/18:1(11Z)); PG(16:1(9Z)/18:1(11Z)); PGP(16:1(9Z)/18:1(11Z)); Palmitoleyl-CoA; Phosphate; Pyrophosphate; Water; cis-Vaccenoyl-CoA

Steps
1. NADH + Dihydroxyacetone phosphate + Hydrogen Ion => NAD + Glycerol 3-phosphate; catalyst: Glycerol-3-phosphate dehydrogenase [NAD(+)], cytoplasmic (GPD1)
2. Palmitoleyl-CoA + Glycerol 3-phosphate => Coenzyme A + LPA(16:1(9Z)/0:0); catalyst: Dihydroxyacetone phosphate acyltransferase (GNPAT)
3. LPA(16:1(9Z)/0:0) + cis-Vaccenoyl-CoA => Coenzyme A + PA(16:1(9Z)/18:1(11Z)); catalyst: 1-acyl-sn-glycerol-3-phosphate acyltransferase delta (AGPAT4)
4. Transport: PA(16:1(9Z)/18:1(11Z)) [Mitochondrial Outer Membrane] => PA(16:1(9Z)/18:1(11Z)) [Mitochondrial Inner Membrane]
5. PA(16:1(9Z)/18:1(11Z)) + Cytidine triphosphate => CDP-DG(16:1(9Z)/18:1(11Z)) + Pyrophosphate; catalyst: Phosphatidate cytidylyltransferase 2 (CDS2); EC 2.7.7.41
6. CDP-DG(16:1(9Z)/18:1(11Z)) + Glycerol 3-phosphate => Cytidine monophosphate + PGP(16:1(9Z)/18:1(11Z)); catalyst: CDP-diacylglycerol--glycerol-3-phosphate 3-phosphatidyltransferase, mitochondrial (PGS1); EC 2.7.8.5
7. Water + PGP(16:1(9Z)/18:1(11Z)) => PG(16:1(9Z)/18:1(11Z)) + Phosphate; catalyst: Protein tyrosine phosphatase, mitochondrial 1 (PTPMT1)
8. CDP-DG(22:6(4Z,7Z,10Z,13Z,16Z,19Z)/18:1(11Z)) + PG(16:1(9Z)/18:1(11Z)) => CL(16:1(9Z)/18:1(11Z)/22:6(4Z,7Z,10Z,13Z,16Z,19Z)/18:1(11Z)) + Cytidine monophosphate; catalyst: CRLS1 protein (CRLS1)

Linked pathways
Glycolysis via Dihydroxyacetone phosphate

References
PMID 22409430, PMID 16305752, PMID 19393038